One subsystem of Path2Models BMID000000140957, a genome-scale metabolic model of Saccharopolyspora erythraea (strain NRRL 23338): 15 reactions and 30 genes.
The model assigns no subsystems; reactions are grouped by the KEGG pathway of their KEGG reaction, so a group may be only a fragment of its pathway. Arrows are two-way because the pipeline did not curate directions.

1. Biotinyl-5'-AMP:apo-[carboxylase] ligase (AMP-forming), EC 6.3.4.10, 6.3.4.11, 6.3.4.15, 6.3.4.9
   H(+) + AMP + Holo-[carboxylase] <-> biotinyl-5'-AMP + Apo-[carboxylase]  (intracellular)
   Genes: SACE_RS31275

2. biotin:CoA ligase (AMP-forming), EC 6.2.1.11, 6.3.4.10, 6.3.4.11, 6.3.4.15, 6.3.4.9
   H(+) + ATP + biotin <-> diphosphate(3-) + biotinyl-5'-AMP  (intracellular)
   Genes: SACE_RS31275

3. 6-Carboxyhyxanoate:CoA ligase (AMP-forming), EC 6.2.1.14
   diphosphate(3-) + AMP + pimeloyl-CoA(5-) <-> CoA + pimelate(2-) + ATP  (intracellular)
   Genes: SACE_RS24365 or MetaCyc_GD36_204981_MONOMER

4. dethiobiotin:sulfur sulfurtransferase, EC 2.8.1.6
   2 H(+) + dethiobiotin(1-) + 2 S-adenosyl-L-methionine + 2 e(-) + a sulfur acceptor <-> biotin + 2 5'-deoxyadenosine + 2 L-methionine zwitterion  (intracellular)
   Genes: bioB

5. 7,8-Diaminononanoate:carbon-dioxide cyclo-ligase, EC 6.3.3.3
   3 H(+) + dethiobiotin(1-) + ADP + phosphate <-> 7,8-diaminononanoate cation + CO(2) + ATP  (intracellular)
   Genes: bioD or MetaCyc_GD36_200967_MONOMER

6. 6-Carboxyhexanoyl-CoA:L-alanine C-carboxyhexanoyltransferase (decarboxylating), EC 2.3.1.47
   H(+) + L-alanine zwitterion + pimeloyl-CoA(5-) <-> 8-amino-7-oxononanoic acid zwitterion + CoA + CO(2)  (intracellular)
   Genes: SACE_RS04775 or SACE_RS22725 or MetaCyc_GD36_200966_MONOMER or MetaCyc_GD36_204429_MONOMER or MetaCyc_GD36_204636_MONOMER

7. S-Adenosyl-L-methionine:8-amino-7-oxononanoate aminotransferase, EC 2.6.1.62
   8-amino-7-oxononanoic acid zwitterion + S-adenosyl-L-methionine <-> 7,8-diaminononanoate cation + S-adenosyl-4-methylthio-2-oxobutanoate  (intracellular)
   Genes: SACE_RS22720 or MetaCyc_GD36_203286_MONOMER or MetaCyc_GD36_204635_MONOMER

8. RXN-11484.c, EC 2.3.1.47
   8-amino-7-oxononanoic acid zwitterion + CO(2) + holo-[acyl-carrier protein] <-> Pimelyl-[acyl-carrier protein] + L-alanine zwitterion  (intracellular)
   Genes: SACE_RS04775 or SACE_RS22725

9. glutaryl-[acp]-methyl-ester:malonyl-[acyl-carrier protein] C-acyltransferase (decarboxylating), EC 2.3.1.179, 2.3.1.41
   CO(2) + holo-[acyl-carrier protein] + 3-Ketopimeloyl-[acp] methyl ester <-> carboxyacetyl-[acyl-carrier protein] + Glutaryl-[acp] methyl ester  (intracellular)
   Genes: SACE_RS07470 or SACE_RS20050 or SACE_RS26520

10. glutaryl-[acp]-methyl-ester:NADP+ oxidoreductase, EC 1.3.1.10
   H(+) + NADPH + Enoylglutaryl-[acp] methyl ester <-> NADP(+) + Glutaryl-[acp] methyl ester  (intracellular)
   Genes: fabI

11. 3-hydroxyglutaryl-[acp]-methyl-ester:NADP+ oxidoreductase, EC 1.1.1.100
   H(+) + NADPH + 3-Ketoglutaryl-[acp] methyl ester <-> NADP(+) + 3-Hydroxyglutaryl-[acp] methyl ester  (intracellular)
   Genes: SACE_RS10785 or SACE_RS13280 or SACE_RS17845 or SACE_RS17875 or fabG or SACE_RS19475 or SACE_RS23295 or fabG or SACE_RS26040 or SACE_RS35255

12. 3-hydroxypimeloyl-[acp]-methyl-ester:NADP+ oxidoreductase, EC 1.1.1.100
   H(+) + NADPH + 3-Ketopimeloyl-[acp] methyl ester <-> NADP(+) + 3-Hydroxypimeloyl-[acp] methyl ester  (intracellular)
   Genes: SACE_RS10785 or SACE_RS13280 or SACE_RS17845 or SACE_RS17875 or fabG or SACE_RS19475 or SACE_RS23295 or fabG or SACE_RS26040 or SACE_RS35255

13. pimelyl-[acyl-carrier protein]-methyl-ester:NADP+ oxidoreductase, EC 1.3.1.10
   H(+) + NADPH + Enoylpimeloyl-[acp] methyl ester <-> Pimelyl-[acyl-carrier protein] methyl ester + NADP(+)  (intracellular)
   Genes: fabI

14. malonyl-[acyl-carrier protein]-methyl-ester:malonyl-[acyl-carrier protein] C-acyltransferase, EC 2.3.1.179, 2.3.1.41
   CO(2) + holo-[acyl-carrier protein] + 3-Ketoglutaryl-[acp] methyl ester <-> carboxyacetyl-[acyl-carrier protein] + Malonyl-[acp] methyl ester  (intracellular)
   Genes: SACE_RS07470 or SACE_RS20050 or SACE_RS26520

15. R04869, EC 3.4.-.-
   2 H2O + Holo-[carboxylase] <-> Biocytin + 2 a peptide  (intracellular)
   Genes: SACE_RS07915 or SACE_RS28345 or SACE_RS30520

Genes: SACE_RS31275, bioB, bioD, MetaCyc_GD36_200967_MONOMER, SACE_RS22720, MetaCyc_GD36_203286_MONOMER, MetaCyc_GD36_204635_MONOMER, SACE_RS07915, SACE_RS28345, SACE_RS30520, SACE_RS04775, SACE_RS22725, MetaCyc_GD36_200966_MONOMER, MetaCyc_GD36_204429_MONOMER, MetaCyc_GD36_204636_MONOMER, SACE_RS24365, MetaCyc_GD36_204981_MONOMER, SACE_RS10785, SACE_RS13280, SACE_RS17845, SACE_RS17875, fabG, SACE_RS19475, SACE_RS23295, SACE_RS26040, SACE_RS35255, fabI, SACE_RS07470, SACE_RS20050, SACE_RS26520

Subsystem: Biotin metabolism